Inositol phosphate metabolism in Enterococcus faecalis str C 19315 led 1b pp SCV
Subsystem of AGORA2 Enterococcus faecalis str C 19315 led 1b pp SCV, a genome-scale metabolic model of Enterococcus faecalis str C 19315 led 1b pp SCV, version 2.01. It holds 3 reactions and 1 gene.

1. Myo-Inositol 1-Phosphatase (MI1PP), EC 3.1.3.25
   H2O + 1D-myo-inositol 1-phosphate(2-) => myo-inositol + phosphate  (cytosol)
   Genes: Q9E_RS10470

2. Myo-Inositol 3-Phosphatase (MI3PP), EC 3.1.3.25
   H2O + 1D-myo-inositol 3-phosphate(2-) => myo-inositol + phosphate  (cytosol)
   Genes: Q9E_RS10470

3. Myo-Inositol 4-Phosphatase (MI4PP), EC 3.1.3.25
   H2O + 1D-myo-inositol 4-phosphate(2-) => myo-inositol + phosphate  (cytosol)
   Genes: Q9E_RS10470